AGORA2 Acinetobacter radioresistens TG02010: Methane metabolism
Organism: Acinetobacter radioresistens TG02010
4 reactions and 3 genes.

1. alpha,beta-Dihydroxyethyl-TPP:formaldehyde glycolaldehydetransferase (FALDGAT)
   alpha,beta-Dihydroxyethyl-ThDP + formaldehyde <-> glycerone + proton + Thiamine diphosphate  (cytosol)
   Genes: WP_005407177.1

2. D-Xylulose-5-phosphate:formaldehyde glycolaldehydetransferase (X5PGAT)
   formaldehyde + D-xylulose 5-phosphate(2-) <-> glycerone + Glyceraldehyde 3-phosphate  (cytosol)
   Genes: WP_005407177.1

3. formaldehyde dehydrogenase (FALDH2), EC 1.1.1, 1.1.1.284
   hydroxymethylglutathione + Nicotinamide adenine dinucleotide <-> S-formylglutathionate(1-) + proton + Nicotinamide adenine dinucleotide - reduced  (cytosol)
   Genes: B802_RS0110960
   MetaNetX MNXR2062

4. S-(hydroxymethyl)glutathione:NADP+ oxidoreductase (SHMGTyOX), EC 1.1.1.284
   S-(hydroxymethyl)glutathione(1-) + Nicotinamide adenine dinucleotide phosphate <-> S-formylglutathionate(1-) + proton + Nicotinamide adenine dinucleotide phosphate - reduced  (cytosol)
   Genes: DOM24_RS00025 or B802_RS0110960
   MetaNetX MNXR8605